One subsystem of GCA_025148125.1 (dienerlab/2026_strain_course), a genome-scale metabolic model of an organism or community that the file does not name: 10 reactions and 2 genes.

reaction | equation | compartment | EC | gene rule | PMID
GTP 7,8-8,9-dihydrolase | H2O + GTP => 2 H+ + Formate + 7,8-Dihydroneopterin 3'-triphosphate | cytosol | 3.5.4.16 | CP102267_1_1353 | -
formamidopyrimidine nucleoside triphosphate amidohydrolase | H2O + Formamidopyrimidine nucleoside triphosphate <=> H+ + Formate + 2,5-Diaminopyrimidine nucleoside triphosphate | cytosol | 3.5.4.16 | CP102267_1_1353 | -
2,5-Diaminopyrimidine nucleoside triphosphate mutase | 2,5-Diaminopyrimidine nucleoside triphosphate <=> 2,5-Diamino-6-(5'-triphosphoryl-3',4'-trihydroxy-2'-oxopentyl)- amino-4-oxopyrimidine | cytosol | 3.5.4.16 | CP102267_1_1353 | -
2-Amino-4-hydroxy-6-(erythro-1,2,3-trihydroxypropyl) dihydropteridine triphosphate hydrolase | 2,5-Diamino-6-(5'-triphosphoryl-3',4'-trihydroxy-2'-oxopentyl)- amino-4-oxopyrimidine => H2O + 7,8-Dihydroneopterin 3'-triphosphate | cytosol | 3.5.4.16 | CP102267_1_1353 | -
Dihydroneopterin triphosphate pyrophosphatase | H2O + 7,8-Dihydroneopterin 3'-triphosphate => PPi + H+ + Dihydroneopterin phosphate | cytosol | 3.6.1.67 | - | -
Dihydroneopterin monophosphate dephosphorylase | Phosphate + Dihydroneopterin <=> H2O + Dihydroneopterin phosphate | cytosol | 3.6.1.- | - | -
GTP 8,9-hydrolase | H2O + GTP => H+ + Formamidopyrimidine nucleoside triphosphate | cytosol | 3.5.4.16 | CP102267_1_1353 | -
2-amino-4-hydroxy-6-(D-erythro-1,2,3-trihydroxypropyl)-7,8-dihydropteridine glycolaldehyde-lyase | Dihydroneopterin => Glycolaldehyde + 6-hydroxymethyl dihydropterin | cytosol | 4.1.2.25 | CP102267_1_1356 | -
ATP:2-amino-4-hydroxy-6-hydroxymethyl-7,8-dihydropteridine 6'-pyrophosphotransferase | ATP + 6-hydroxymethyl dihydropterin => H+ + AMP + 2-Amino-4-hydroxy-6-hydroxymethyl-7-8-dihydropteridinediphosphate | cytosol | 2.7.6.3 | CP102267_1_1356 | -
2-amino-4-hydroxy-6-hydroxymethyldihydropteridine diphosphokinase | ATP + 2-amino-6-[1-hydroxyethyl]-7-methyl-7,8-dihydropterin => 2 H+ + AMP + [1-(2-amino-7-methyl-4-oxo-7,8-dihydro-3H-pteridin-6-yl)]ethyl diphosphate | cytosol | 2.7.6.3 | CP102267_1_1356 | -

Genes: CP102267_1_1353, CP102267_1_1356

Subsystem: 6-hydroxymethyl-dihydropterin diphosphate biosynthesis I